Pathway: Bacterial secretion system - Pseudomonas putida GB-1
KEGG pathway ppg03070
Organism: Pseudomonas putida GB-1 (Prokaryotes > Bacteria > other Gammaproteobacteria > Pseudomonas)
Derived from the reference map by orthology, which does not show that the pathway is active here.
Class: Environmental Information Processing > Membrane transport

Gram-negative bacteria secrete a wide range of proteins whose functions include biogenesis of organelles, such as pilli and flagella, nutrient acquisition, virulence, and efflux of drugs and other toxins. Six distinct secretion systems have been shown to mediate protein export through the inner and outer membranes of Gram-negative bacteria. These pathways are highly conserved throughout the Gram-negative bacterial species. In Gram-positive bacteria, secreted proteins are commonly translocated across the single membrane by the Sec pathway or the two-arginine (Tat) pathway.

## Genes
* PputGB1_4976: type I secretion outer membrane protein, TolC family [K12340]
* PputGB1_3076: outer membrane efflux protein [K12340]
* PputGB1_1043: general secretion pathway protein D [K02453]
* PputGB1_2459: type II and III secretion system protein [K02453]
* PputGB1_1042: type II secretion protein C [K02452]
* PputGB1_1045: general secretion pathway protein F [K02455]
* PputGB1_2516: type II secretion system protein [K02455]
* PputGB1_1046: general secretion pathway protein G [K02456]
* PputGB1_2460: secretion type II protein [K02456]
* PputGB1_2461: type II secretion system protein G [K02456]
* PputGB1_2517: general secretion pathway protein G [K02456]
* PputGB1_1047: general secretion pathway protein H [K02457]
* PputGB1_1048: type II secretion system protein I/J [K02458]
* PputGB1_1049: type II secretion system protein J [K02459]
* PputGB1_1039: General secretion pathway protein K [K02460]
* PputGB1_1050: general secretion pathway protein L [K02461]
* PputGB1_5250: type II secretion system protein E [K02454; EC 7.4.2.8]
* PputGB1_1044: type II secretion system protein E [K02454; EC 7.4.2.8]
* PputGB1_2454: type II secretion system protein E [K02454; EC 7.4.2.8]
* PputGB1_0878: protein-export membrane protein SecD [K03072]
* PputGB1_0879: protein-export membrane protein SecF [K03074]
* PputGB1_0471: preprotein translocase, SecE subunit [K03073]
* PputGB1_4715: preprotein translocase, SecG subunit [K03075]
* PputGB1_0504: preprotein translocase, SecY subunit [K03076]
* PputGB1_0877: preprotein translocase, YajC subunit [K03210]
* PputGB1_5444: 60 kDa inner membrane insertion protein [K03217]
* PputGB1_4504: preprotein translocase, SecA subunit [K03070; EC 7.4.2.8]
* PputGB1_5161: signal recognition particle-docking protein FtsY [K03110]
* PputGB1_5104: protein-export protein SecB [K03071]
* PputGB1_1066: signal recognition particle protein [K03106; EC 3.6.5.4]
* PputGB1_5066: twin-arginine translocation protein, TatA/E family subunit [K03116]
* PputGB1_1038: twin-arginine translocation protein, TatA/E family subunit [K03116]
* PputGB1_5067: twin-arginine translocation protein, TatB subunit [K03117]
* PputGB1_1037: twin-arginine translocation protein, TatB subunit [K03117]
* PputGB1_5068: Sec-independent protein translocase, TatC subunit [K03118]
* PputGB1_1036: Sec-independent protein translocase, TatC subunit [K03118]
* PputGB1_1053: filamentous haemagglutinin family outer membrane protein [K11016]
* PputGB1_3234: type VI secretion system Vgr family protein [K11904]
* PputGB1_2858: type VI secretion system Vgr family protein [K11904]
* PputGB1_2557: type VI secretion system Vgr family protein [K11904]
* PputGB1_2760: type VI secretion system Vgr family protein [K11904]
* PputGB1_0192: type VI secretion system effector, Hcp1 family [K11903]
* PputGB1_3233: type VI secretion system effector, Hcp1 family [K11903]
* PputGB1_0772: type VI secretion system effector, Hcp1 family [K11903]
* PputGB1_2776: type VI secretion system effector, Hcp1 family [K11903]
* PputGB1_4661: type VI secretion system effector, Hcp1 family [K11903]
* PputGB1_3230: conserved hypothetical protein [K11906]
* PputGB1_2770: lipoprotein, putative [K11906]
* PputGB1_2775: OmpA/MotB domain protein [K11891]
* PputGB1_2773: type VI secretion protein IcmF [K11891]
* PputGB1_3221: type VI secretion protein IcmF [K11891]
* PputGB1_3232: conserved hypothetical protein [K11892]
* PputGB1_2772: conserved hypothetical protein [K11892]
* PputGB1_2859: conserved hypothetical protein [K11892]
* PputGB1_2558: conserved hypothetical protein [K11892]
* PputGB1_2769: type VI secretion ATPase, ClpV1 family [K11907]
